al1_transposed_filled_constrained (YahyaFarooqi/AntiGEM): Glycolysis / Gluconeogenesis
Organism: Bacillus subtilis subsp. subtilis str. 168
11 reactions and 15 genes.
The model file names no subsystems; reactions are grouped by the subsystem or pathway that their identifiers have in BiGG, VMH, KEGG or MetaCyc, so a group may be only a fragment of its pathway.

reaction | equation | compartment | EC | gene rule | PMID
PGI: Glucose-6-phosphate isomerase | D-Glucose 6-phosphate → D-Fructose 6-phosphate | cytosol | 5.3.1.9 | pgi [BSU31350] | -
PFK: Phosphofructokinase | ATP + D-Fructose 6-phosphate → ADP + D-Fructose 1,6-bisphosphate + H+ | cytosol | 2.7.1.11 | pfkA [BSU29190] | -
FBA: Fructose-bisphosphate aldolase | D-Fructose 1,6-bisphosphate ⇌ Dihydroxyacetone phosphate + Glyceraldehyde 3-phosphate | cytosol | 4.1.2.13 | iolJ [BSU39670] or fbaA [BSU37120] | -
TPI: Triose-phosphate isomerase | Dihydroxyacetone phosphate → Glyceraldehyde 3-phosphate | cytosol | 5.3.1.1 | tpiA [BSU33920] | -
GAPD: Glyceraldehyde-3-phosphate dehydrogenase | Glyceraldehyde 3-phosphate + Nicotinamide adenine dinucleotide + Phosphate → 3-Phospho-D-glyceroyl phosphate + H+ + Nicotinamide adenine dinucleotide - reduced | cytosol | 1.2.1.12, 1.2.1.59 | gapA [BSU33940] | -
GAPDi_nadp: Glyceraldehyde-3-phosphate dehydrogenase (NAD(P)+) (phosphorylating) | 3-Phospho-D-glyceroyl phosphate + H+ + Nicotinamide adenine dinucleotide phosphate - reduced → Glyceraldehyde 3-phosphate + Nicotinamide adenine dinucleotide phosphate + Phosphate | cytosol | 1.2.1.13, 1.2.1.59 | gapB [BSU29020] | -
PGK: Phosphoglycerate kinase | 3-Phospho-D-glyceroyl phosphate + ADP → 3-Phospho-D-glycerate + ATP | cytosol | 2.7.2.3 | pgk [BSU33930] | -
PGM: Phosphoglycerate mutase | 3-Phospho-D-glycerate → D-Glycerate 2-phosphate | cytosol | 5.4.2.1, 5.4.2.11, 5.4.2.12 | pgm [BSU33910] | -
ENO: Enolase | D-Glycerate 2-phosphate → H2O + Phosphoenolpyruvate | cytosol | 4.2.1.11 | eno [BSU33900] | -
PYK: Pyruvate kinase | ADP + H+ + Phosphoenolpyruvate → ATP + Pyruvate | cytosol | 2.7.1.40 | pyk [BSU29180] | -
PDH: Pyruvate dehydrogenase | Coenzyme A + Nicotinamide adenine dinucleotide + Pyruvate → Acetyl-CoA + CO2 + Nicotinamide adenine dinucleotide - reduced | cytosol | 1.8.1.4, 1.2.1.51, 1.2.4.1, 2.3.1.12 | pdhA [BSU14580] and pdhB [BSU14590] and pdhC [BSU14600] and pdhD [BSU14610] | -